One subsystem of 07_14_2015_model (marichards/methanococcus), a genome-scale metabolic model of an organism or community that the file does not name: 10 reactions and 7 genes.

1. O-Acetyl-L-homoserine acetate-lyase (adding methanethiol), EC 2.5.1.49
   O-Acetyl-L-homoserine + H2S2O3 + Reduced thioredoxin => Oxidized thioredoxin + Homocysteine + Sulfite + Acetate  (cytosol)
   Genes: mmp0012

2. 5-Methyltetrahydropteroyltri-L-glutamate:L-homocysteine, EC 2.1.1.14
   Homocysteine + 5-Methyltetrahydropteroyltri-L-glutamate <=> L-Methionine + Tetrahydropteroyltri-L-glutamate  (cytosol)
   Genes: mmp0401

3. ATP:L-methione S-adenosyltransferase, EC 2.5.1.6
   L-Methionine + H2O + ATP => Phosphate + PPi + S-Adenosyl-L-methionine  (cytosol)
   Genes: mmp1640

4. Homocysteine Synthesis
   L-Aspartate4-semialdehyde + H2S + H2 <=> Homocysteine + H2O  (cytosol)
   Genes: mmp1358 and mmp1359

5. Methionine Synthase
   Homocysteine + 5-Methyl-H4MPT => L-Methionine + H4MPT  (cytosol)

6. L-Homoserine:NADP+ oxidoreductase, EC 1.1.1.3
   H + NADPH + L-Aspartate4-semialdehyde => NADP + L-Homoserine  (cytosol)
   Genes: mmp1702

7. ATP:L-homoserine O-phosphotransferase, EC 2.7.1.39
   L-Homoserine + ATP <=> ADP + O-Phospho-L-homoserine  (cytosol)
   Genes: mmp0295

8. O-Acetyl-L-homoserine acetate-lyase (adding methanethiol), EC 2.5.1.49, 4.2.99.8, 4.2.99.10
   O-Acetyl-L-homoserine + H2S => H + Homocysteine + Acetate  (cytosol)
   Genes: mmp0012

9. L-Homoserine:NAD+ oxidoreductase, EC 1.1.1.3
   H + NADH + L-Aspartate4-semialdehyde => NAD + L-Homoserine  (cytosol)
   Genes: mmp1702

10. O-Succinyl-L-homoserine succinate-lyase (adding cysteine), EC 2.5.1.48, 4.2.99.9, 2.5.1.-
   H2S + O-Succinyl-L-homoserine => H + Homocysteine + Succinate  (cytosol)
   Genes: mmp0012

Genes: mmp0012, mmp0401, mmp1702, mmp0295, mmp1640, mmp1358, mmp1359

Subsystem: Methionine Biosynthesis